1316413.3 (emmamglass/PATHGENN): Glucosinolate biosynthesis
Organism: Streptococcus salivarius
6 reactions and 1 gene.
The model file names no subsystems; reactions are grouped by the subsystem or pathway that their identifiers have in BiGG, VMH, KEGG or MetaCyc, so a group may be only a fragment of its pathway.
The model names genes by KEGG entries, such as ssr:SALIVB_1195. These are probably homologs, not this organism's own genes.

reaction | equation | compartment | EC | gene rule | PMID
rxn13975_c: 2-(2'-methylthio)ethylmalate hydroxymutase | 2-(2'-Methylthio)ethylmalate <-> 3-(2'-Methylthio)ethylmalate | cytosol | 5.4.4.- | ssr:SALIVB_1195 | -
rxn14156_c: 2-(3'-methylthio)heptylmalate hydroxymutase | 2-(7'-Methylthio)heptylmalate <-> 3-(7'-Methylthio)heptylmalate | cytosol | 5.4.4.- | ssr:SALIVB_1195 | -
rxn14059_c: 2-(3'-methylthio)butylmalate hydroxymutase | 2-(4'-Methylthio)butylmalate <-> 3-(4'-Methylthio)butylmalate | cytosol | 5.4.4.- | ssr:SALIVB_1195 | -
rxn14278_c: 2-(3'-methylthio)pentylmalate hydroxymutase | 2-(5'-Methylthio)pentylmalate <-> 3-(5'-Methylthio)pentylmalate | cytosol | 5.4.4.- | ssr:SALIVB_1195 | -
rxn13995_c: 2-(3'-methylthio)hexylmalate hydroxymutase | 2-(6'-Methylthio)hexylmalate <-> 3-(6'-Methylthio)hexylmalate | cytosol | 5.4.4.- | ssr:SALIVB_1195 | -
rxn14248_c: 2-(3'-methylthio)propylmalate hydroxymutase | 2-(3'-Methylthio)propylmalate <-> 3-(3'-Methylthio)propylmalate | cytosol | 5.4.4.- | ssr:SALIVB_1195 | -